One subsystem of Path2Models BMID000000142096, a genome-scale metabolic model of Corynebacterium pseudotuberculosis 42/02-A: 27 reactions and 26 genes.
The model assigns no subsystems; reactions are grouped by the KEGG pathway of their KEGG reaction, so a group may be only a fragment of its pathway. Arrows are two-way because the pipeline did not curate directions.

reaction | equation | compartment | EC | gene rule | PMID
UDP-glucose 4-epimerase | UDP-D-glucose(2-) ⇌ UDP-alpha-D-galactose | intracellular | 5.1.3.2 | Cp4202_1206 | -
UDP-glucose:alpha-D-galactose-1-phosphate uridylyltransferase | alpha-D-galactose 1-phosphate(2-) + UDP-D-glucose(2-) ⇌ alpha-D-glucose 1-phosphate(2-) + UDP-alpha-D-galactose | intracellular | 2.7.7.12 | Cp4202_0799 | -
alpha-D-Glucose 1-phosphate 1,6-phosphomutase | alpha-D-glucose 6-phosphate(2-) ⇌ alpha-D-glucose 1-phosphate(2-) | intracellular | 5.4.2.10, 5.4.2.2, 5.4.2.5, 5.4.2.6, 5.4.2.8 | Cp4202_1679 | -
UTP:alpha-D-glucose-1-phosphate uridylyltransferase | H(+) + diphosphate(3-) + UDP-D-glucose(2-) ⇌ H(+) + UTP (3-) + alpha-D-glucose 1-phosphate(2-) | intracellular | 2.7.7.9 | Cp4202_0661 | -
ATP:alpha-D-glucose-1-phosphate adenylyltransferase | H(+) + ATP + alpha-D-glucose 1-phosphate(2-) ⇌ diphosphate(3-) + ADP-D-glucose | intracellular | 2.7.7.27 | Cp4202_0779 | -
GTP:alpha-D-mannose-1-phosphate guanylyltransferase | H(+) + GTP + alpha-D-mannose 1-phosphate(2-) ⇌ diphosphate(3-) + GDP-alpha-D-mannose | intracellular | 2.7.7.13 | Cp4202_0497 | -
GDP:D-mannose-1-phosphate guanylyltransferase | H(+) + GDP-alpha-D-mannose + phosphate ⇌ H(+) + GDP(2-) + alpha-D-mannose 1-phosphate(2-) | intracellular | 2.7.7.22 | Cp4202_0497 | -
D-mannose 6-phosphate 1,6-phosphomutase | alpha-D-mannose 1-phosphate(2-) ⇌ D-mannopyranose 6-phosphate(2-) | intracellular | 5.4.2.8 | Cp4202_0161 or Cp4202_0465 or Cp4202_0502 | -
D-mannose-6-phosphate aldose-ketose-isomerase | beta-D-fructofuranose 6-phosphate(2-) ⇌ D-mannopyranose 6-phosphate(2-) | intracellular | 5.3.1.8 | Cp4202_0504 | -
UTP:N-acetyl-alpha-D-glucosamine-1-phosphate uridylyltransferase | H(+) + diphosphate(3-) + UDP-N-acetyl-alpha-D-glucosamine(2-) ⇌ H(+) + UTP (3-) + N-acetyl-alpha-D-glucosamine 1-phosphate(2-) | intracellular | 2.7.7.23 | Cp4202_0696 | -
Acetyl-CoA:D-glucosamine-1-phosphate N-acetyltransferase | H(+) + CoA + N-acetyl-alpha-D-glucosamine 1-phosphate(2-) ⇌ acetyl-CoA(4-) + alpha-D-glucosamine 1-phosphate(1-) | intracellular | 2.3.1.157 | Cp4202_0696 | -
acetyl-CoA:D-glucosamine-6-phosphate N-acetyltransferase | H(+) + CoA + N-acetyl-D-glucosamine 6-phosphate ⇌ acetyl-CoA(4-) + 2-ammonio-2-deoxy-D-glucopyranose 6-phosphate(1-) | intracellular | 2.3.1.4 | Cp4202_2052 | -
L-glutamine:D-fructose-6-phosphate isomerase (deaminating) | L-glutamine zwitterion + beta-D-fructofuranose 6-phosphate(2-) ⇌ 2-ammonio-2-deoxy-D-glucopyranose 6-phosphate(1-) + L-glutamate | intracellular | 2.6.1.16 | Cp4202_1498 or Cp4202_2051 | -
D-glucosamine-6-phosphate aminohydrolase (ketol isomerizing) | H2O + 2-ammonio-2-deoxy-D-glucopyranose 6-phosphate(1-) ⇌ NH4(+) + beta-D-fructofuranose 6-phosphate(2-) | intracellular | 3.5.99.6 | Cp4202_2051 or Cp4202_1498 | -
alpha-D-Glucose 6-phosphate ketol-isomerase | beta-D-fructofuranose 6-phosphate(2-) ⇌ alpha-D-glucose 6-phosphate(2-) | intracellular | 5.3.1.9 | Cp4202_0632 | -
ATP:alpha-D-glucose 6-phosphotransferase | H(+) + alpha-D-glucose 6-phosphate(2-) + ADP ⇌ ATP + alpha-D-glucose | intracellular | 2.7.1.1, 2.7.1.2 | Cp4202_1405 or Cp4202_2054 or Cp4202_1196 | -
Polyphosphate:D-glucose 6-phosphotransferase | an oligophosphate + alpha-D-glucose ⇌ an oligophosphate + alpha-D-glucose 6-phosphate(2-) | intracellular | 2.7.1.63 | Cp4202_1196 or Cp4202_1405 or Cp4202_2054 | -
N-Acetyl-D-glucosamine-6-phosphate amidohydrolase | H2O + N-acetyl-D-glucosamine 6-phosphate ⇌ acetate + 2-ammonio-2-deoxy-D-glucopyranose 6-phosphate(1-) | intracellular | 3.5.1.25 | Cp4202_2052 | -
D-Glucosamine 1-phosphate 1,6-phosphomutase | alpha-D-glucosamine 1-phosphate(1-) ⇌ 2-ammonio-2-deoxy-D-glucopyranose 6-phosphate(1-) | intracellular | 5.4.2.10, 5.4.2.2 | Cp4202_0402 | -
UTP:alpha-D-galactose-1-phosphate uridylyltransferase | H(+) + diphosphate(3-) + UDP-alpha-D-galactose ⇌ H(+) + UTP (3-) + alpha-D-galactose 1-phosphate(2-) | intracellular | 2.7.7.10 | Cp4202_0799 | -
ATP:D-galactose 1-phosphotransferase | H(+) + alpha-D-galactose 1-phosphate(2-) + ADP ⇌ ATP + D-galactopyranose | intracellular | 2.7.1.6 | Cp4202_0800 or Cp4202_1477 | -
Phosphoenolpyruvate:UDP-N-acetyl-D-glucosamine 1-carboxyvinyl-transferase | UDP-N-acetyl-alpha-D-glucosamine(2-) + phosphoenolpyruvate ⇌ UDP-N-acetyl-3-O-(1-carboxylatovinyl)-alpha-D-glucosamine + phosphate | intracellular | 2.5.1.7 | Cp4202_1684 | -
UDP-N-acetylmuramate:NADP+ oxidoreductase | H(+) + NADH(2-) + UDP-N-acetyl-3-O-(1-carboxylatovinyl)-alpha-D-glucosamine ⇌ UDP-N-acetyl-alpha-D-muramate + NAD(+) | intracellular | 1.1.1.158 | Cp4202_0252 | -
UDP-glucose:NAD+ 6-oxidoreductase | H2O + UDP-D-glucose(2-) + 2 NAD(+) ⇌ 3 H(+) + 2 NADH(2-) + UDP-alpha-D-glucuronate(3-) | intracellular | 1.1.1.22 | Cp4202_1924 | -
UDP-N-acetylmuramate:NADP+ oxidoreductase | H(+) + UDP-N-acetyl-3-O-(1-carboxylatovinyl)-alpha-D-glucosamine + NADPH ⇌ NADP(+) + UDP-N-acetyl-alpha-D-muramate | intracellular | 1.1.1.158 | Cp4202_0252 | -
N-Acetyl-D-glucosamine 6-phosphate 2-epimerase | N-acetyl-D-glucosamine 6-phosphate ⇌ N-acetyl-D-mannosamine-6-phosphate | intracellular | 5.1.3.9 | Cp4202_2053 | -
chitobiose N-acetylglucosaminohydrolase | N,N'-diacetylchitobiose + H2O ⇌ 2 N-acetyl-D-glucosamine | intracellular | 3.2.1.52 | Cp4202_1928 | -

Genes: Cp4202_0632, Cp4202_1679, Cp4202_1405, Cp4202_2054, Cp4202_1196, Cp4202_0661, Cp4202_1924, Cp4202_0504, Cp4202_0161, Cp4202_0465, Cp4202_0502, Cp4202_0497, Cp4202_1206, Cp4202_0799, Cp4202_0800, Cp4202_1477, Cp4202_1498, Cp4202_2051, Cp4202_0779, Cp4202_0696, Cp4202_2052, Cp4202_0402, Cp4202_1684, Cp4202_0252, Cp4202_2053, Cp4202_1928

Subsystem: Amino sugar and nucleotide sugar metabolism